Lactobacillus casei strain P3 (Tjmoutinho/Lactobacillus): Alanine, aspartate and glutamate metabolism
Organism: Lacticaseibacillus casei
12 reactions and 13 genes.
The model file names no subsystems; reactions are grouped by the subsystem or pathway that their identifiers have in BiGG, VMH, KEGG or MetaCyc, so a group may be only a fragment of its pathway.

1. Succinate-semialdehyde:NADP+ oxidoreductase, EC 1.2.1.16, 1.2.1.79
   H2O + NADP + 4-Oxobutanoate -> NADPH + Succinate + 2 H+  (cytosol)
   Genes: 1582__SBML_DOThSBML_DOT__peg_._2896

2. N-Acetyl-L-aspartate amidohydrolase, EC 3.5.1.15
   H2O + N-Acetyl-L-aspartate <-> Acetate + L-Aspartate  (cytosol)
   Genes: 1582__SBML_DOThSBML_DOT__peg_._2742

3. L-Aspartate:2-oxoglutarate aminotransferase, EC 2.6.1.1
   2-Oxoglutarate + L-Aspartate <-> L-Glutamate + Oxaloacetate  (cytosol)
   Genes: 1582__SBML_DOThSBML_DOT__peg_._3077 or 1582__SBML_DOThSBML_DOT__peg_._580

4. L-Glutamate:ammonia ligase (ADP-forming), EC 6.3.1.2
   ATP + NH3 + L-Glutamate -> ADP + Phosphate + L-Glutamine + H+  (cytosol)
   Genes: 1582__SBML_DOThSBML_DOT__peg_._2233

5. L-Glutamate:NADP+ oxidoreductase (transaminating), EC 1.4.1.13
   NADP + 2 L-Glutamate <-> NADPH + 2-Oxoglutarate + L-Glutamine + H+  (cytosol)
   Genes: 1582__SBML_DOThSBML_DOT__peg_._1409 and 1582__SBML_DOThSBML_DOT__peg_._1410

6. L-Glutamate:NADP+ oxidoreductase (deaminating), EC 1.4.1.3, 1.4.1.4
   H2O + NADP + L-Glutamate <-> NADPH + NH3 + 2-Oxoglutarate + H+  (cytosol)
   Genes: 1582__SBML_DOThSBML_DOT__peg_._1133

7. L-Citrulline:L-aspartate ligase (AMP-forming), EC 6.3.4.5
   ATP + L-Aspartate + Citrulline <-> PPi + AMP + 2 H+ + L-Argininosuccinate  (cytosol)
   Genes: 1582__SBML_DOThSBML_DOT__peg_._2686

8. 2-(Nomega-L-arginino)succinate arginine-lyase (fumarate-forming), EC 4.3.2.1
   L-Argininosuccinate <-> L-Arginine + Fumarate  (cytosol)
   Genes: 1582__SBML_DOThSBML_DOT__peg_._2685

9. L-Aspartate ammonia-lyase, EC 3.5.1.38, 4.3.1.1
   L-Aspartate <-> NH3 + Fumarate  (cytosol)
   Genes: 1582__SBML_DOThSBML_DOT__peg_._455

10. Succinate-semialdehyde:NAD+ oxidoreductase, EC 1.2.1.16, 1.2.1.24
   H2O + NAD + 4-Oxobutanoate -> NADH + Succinate + 2 H+  (cytosol)
   Genes: 1582__SBML_DOThSBML_DOT__peg_._2896

11. Carbon-dioxide:ammonia ligase (ADP-forming,carbamate-phosphorylating), EC 6.3.4.16, 6.3.4.16-
   H2O + 2 ATP + CO2 + NH3 <-> 2 ADP + Phosphate + 3 H+ + Carbamoylphosphate  (cytosol)
   Genes: 1582__SBML_DOThSBML_DOT__peg_._1427

12. L-Asparagine amidohydrolase, EC 3.5.1.1, 3.5.1.38
   H2O + L-Asparagine -> NH3 + L-Aspartate  (cytosol)
   Genes: 1582__SBML_DOThSBML_DOT__peg_._1959

Genes: 1582__SBML_DOThSBML_DOT__peg_._2896, 1582__SBML_DOThSBML_DOT__peg_._2685, 1582__SBML_DOThSBML_DOT__peg_._2742, 1582__SBML_DOThSBML_DOT__peg_._2233, 1582__SBML_DOThSBML_DOT__peg_._1427, 1582__SBML_DOThSBML_DOT__peg_._1133, 1582__SBML_DOThSBML_DOT__peg_._3077, 1582__SBML_DOThSBML_DOT__peg_._580, 1582__SBML_DOThSBML_DOT__peg_._2686, 1582__SBML_DOThSBML_DOT__peg_._1409, 1582__SBML_DOThSBML_DOT__peg_._1410, 1582__SBML_DOThSBML_DOT__peg_._1959, 1582__SBML_DOThSBML_DOT__peg_._455